Galactose metabolism in Actinotignum schaalii
Subsystem of 59505.5 (emmamglass/ProbioticsAndWomensHealth), a genome-scale metabolic model of Actinotignum schaalii. It holds 18 reactions and 15 genes.
The model file names no subsystems; reactions are grouped by the subsystem or pathway that their identifiers have in BiGG, VMH, KEGG or MetaCyc, so a group may be only a fragment of its pathway.
Gene identifiers with a prefix, such as actt:DDD63_04410, appear to be sequence matches in KEGG and can belong to other species.

1. CTP:D-Tagatose 6-phosphate 1-phosphotransferase, EC 2.7.1.11
   CTP + D-Tagatose 6-phosphate <-> CDP + D-Tagatose 1,6-biphosphate + H+  (cytosol)
   Genes: actt:DDD63_04410

2. ITP:D-Tagatose 6-phosphate 1-phosphotransferase, EC 2.7.1.11
   ITP + D-Tagatose 6-phosphate <-> IDP + H+ + D-Tagatose 1,6-biphosphate  (cytosol)
   Genes: actt:DDD63_04410

3. UTP:D-Tagatose 6-phosphate 1-phosphotransferase, EC 2.7.1.11
   UTP + D-Tagatose 6-phosphate <-> UDP + H+ + D-Tagatose 1,6-biphosphate  (cytosol)
   Genes: actt:DDD63_04410

4. ATP:D-tagatose-6-phosphate 1-phosphotransferase, EC 2.7.1.11, 2.7.1.144, 2.7.1.56
   ATP + D-Tagatose 6-phosphate <-> ADP + H+ + D-Tagatose 1,6-biphosphate  (cytosol)
   Genes: actt:DDD63_04410 or asg:FB03_06760

5. Galactosylglycerol Galactohydrolase, EC 3.2.1.22
   Galactosylglycerol + H2O <-> Glycerol + Galactose  (cytosol)
   Genes: gma:AciX8_2697 or arca:HC352_02695

6. Manninotriose Galactohydrolase, EC 3.2.1.22
   Manninotriose + H2O <-> Galactose + Melibiose  (cytosol)
   Genes: gma:AciX8_2697 or arca:HC352_02695

7. Melibiitol Galactohydrolase, EC 3.2.1.22
   Melibiitol + H2O <-> Sorbitol + Galactose  (cytosol)
   Genes: gma:AciX8_2697 or arca:HC352_02695

8. Epimelibiose Galactohydrolase, EC 3.2.1.22
   Epimelibiose + H2O <-> D-Mannose + Galactose  (cytosol)
   Genes: gma:AciX8_2697 or arca:HC352_02695

9. 3-O-Alpha-D-Galactosyl-1D-Myo-Inositol Galactohydrolase, EC 3.2.1.22
   Galactinol + H2O <-> L-Inositol + Galactose  (cytosol)
   Genes: gma:AciX8_2697 or arca:HC352_02695

10. ATP:D-galactose 1-phosphotransferase, EC 2.7.1.6
   ATP + Galactose <-> ADP + H+ + D-Galactose 1-phosphate  (cytosol)
   Genes: arca:HC352_06015

11. UDPglucose:alpha-D-galactose-1-phosphate uridylyltransferase, EC 2.7.7.12
   D-Galactose 1-phosphate + UDP-glucose <-> UDP-galactose + Glucose-1-phosphate  (cytosol)
   Genes: mox:DAMO_1052 or asg:FB03_08840

12. 4-epimerase, EC 5.1.3.2
   UDP-glucose <-> UDP-galactose  (cytosol)
   Genes: asg:FB03_08835 or cai:Caci_0994 or mka:MK0724

13. Melibiose Galactohydrolase, EC 3.2.1.22
   Melibiose + H2O <-> alpha-D-Galactose + ALPHA-D-GLUCOSE  (cytosol)
   Genes: gma:AciX8_2697 or arca:HC352_02695

14. R06070, EC 3.2.1.-, 3.2.1.22
   Melitose + H2O <-> Sucrose + alpha-D-Galactose  (cytosol)
   Genes: gma:AciX8_2697 or arca:HC352_02695

15. Sucrose Alpha-Glucohydrolase, EC 3.2.1.10, 3.2.1.20, 3.2.1.26
   H2O + Sucrose <-> D-Fructose + ALPHA-D-GLUCOSE  (cytosol)
   Genes: asg:FB03_05870 or kpj:N559_3834 or asg:FB03_08535 or asg:FB03_00225 or asg:FB03_08775

16. Stachyose Fructohydrolase, EC 3.2.1.26
   H2O + Stachyose <-> D-Fructose + Manninotriose  (cytosol)
   Genes: kpj:N559_3834 or asg:FB03_00225 or asg:FB03_08775

17. Raffinose Fructohydrolase, EC 3.2.1.26
   H2O + Melitose <-> D-Fructose + Melibiose  (cytosol)
   Genes: kpj:N559_3834 or asg:FB03_00225 or asg:FB03_08775

18. R03634, EC 3.2.1.22
   Stachyose + H2O <-> Melitose + alpha-D-Galactose  (cytosol)
   Genes: gma:AciX8_2697 or arca:HC352_02695

Genes: actt:DDD63_04410, asg:FB03_06760, gma:AciX8_2697, arca:HC352_02695, asg:FB03_05870, kpj:N559_3834, asg:FB03_08535, asg:FB03_00225, asg:FB03_08775, asg:FB03_08835, cai:Caci_0994, mka:MK0724, mox:DAMO_1052, asg:FB03_08840, arca:HC352_06015